Glycerolipid metabolism in an organism or community that the file does not name
Subsystem of SRR9221912.asm1 (Gibbons-Lab/2021_microbiome_course_data), a genome-scale metabolic model of an organism or community that the file does not name. It holds 3 reactions and 5 genes.
The model file names no subsystems; reactions are grouped by the subsystem or pathway that their identifiers have in BiGG, VMH, KEGG or MetaCyc, so a group may be only a fragment of its pathway.

1. Alcohol dehydrogenase  glycerol  NADP (ALCD19y), EC 1.1.1.2, 1.1.1.21, 1.1.1.372, 1.1.1.72
   D-Glyceraldehyde + H+ + NADPH ⇌ Glycerol + NADP+  (cytosol)
   Genes: k141_26_13 or k141_47_539
   Rhea 23592, 23593; KEGG R01041; MetaNetX MNXR95711

2. Dihydroxyacetone kinase (DHAK), EC 2.7.1.29
   ATP + Dihydroxyacetone → ADP + Dihydroxyacetone phosphate + H+  (cytosol)
   Genes: k141_49_66 or k141_49_67
   Rhea 15773, 15774; KEGG R01011; MetaNetX MNXR97361

3. D-Glyceraldehyde dehydrogenase (GLYALDDr), EC 1.2.1.3
   D-Glyceraldehyde + H2O + NAD+ → (R)-Glycerate + 2 H+ + NADH  (cytosol)
   Genes: k141_12_30
   Rhea 30783, 30784; KEGG R01752; MetaNetX MNXR100310